5-aminoimidazole ribonucleotide biosynthesis II in Bifidobacterium animalis
Subsystem of YL2 (AGStecher/OMM12-Resource), a genome-scale metabolic model of Bifidobacterium animalis. It holds 4 reactions and 3 genes.

reaction | equation | compartment | EC | gene rule | PMID
5-phosphoribosylamine:diphosphate phospho-alpha-D-ribosyltransferase (glutamate-amidating) | H2O + L-Glutamine + PRPP => H+ + L-Glutamate + PPi + 5-Phosphoribosylamine | cytosol | 2.4.2.14 | QQQ90356_1 | -
5-Phospho-D-ribosylamine:glycine ligase (ADP-forming) | ATP + Glycine + 5-Phosphoribosylamine => H+ + ADP + Phosphate + GAR | cytosol | 6.3.4.13, 6.3.1.3 | QQQ90358_1 | -
5'-Phosphoribosylformylglycinamide:L-glutamine amido-ligase (ADP-forming) | H2O + ATP + L-Glutamine + N-Formyl-GAR => H+ + ADP + Phosphate + L-Glutamate + 5'-Phosphoribosylformylglycinamidine | cytosol | 6.3.5.3 | - | -
2-(Formamido)-N1-(5-phosphoribosyl)acetamidine cyclo-ligase (ADP-forming) | ATP + 5'-Phosphoribosylformylglycinamidine => H+ + ADP + Phosphate + AIR | cytosol | 6.3.3.1 | QQQ90357_1 | -

Genes: QQQ90356_1, QQQ90358_1, QQQ90357_1